Biosynthesis of secondary metabolites - Listeria monocytogenes La111 (serotype 1/2a) (part 1 of 2)
KEGG pathway lmoe01110
Organism: Listeria monocytogenes La111 (serotype 1/2a) (Prokaryotes > Bacteria > Bacilli > Listeria)
The steps and any description are KEGG's general ones. This genome's genes are matched to them by orthology.
Class: Pathway map

Histidine biosynthesis, PRPP => histidine (module M00026, complete in this genome):
1. 5-Phospho-alpha-D-ribose 1-diphosphate <=> 1-(5-Phospho-D-ribosyl)-ATP. 1-(5-Phospho-D-ribosyl)-ATP + Diphosphate <=> ATP + 5-Phospho-alpha-D-ribose 1-diphosphate (R01071, EC 2.4.2.17). Catalysed by ATP phosphoribosyltransferase: BN418_0654; ATP phosphoribosyltransferase regulatory subunit: BN418_0655.
2. 1-(5-Phospho-D-ribosyl)-ATP <=> Phosphoribosyl-AMP. 1-(5-Phospho-D-ribosyl)-ATP + H2O <=> Phosphoribosyl-AMP + Diphosphate (R04035, EC 3.6.1.31). Catalysed by phosphoribosyl-ATP pyrophosphohydrolase: BN418_0643.
3. Phosphoribosyl-AMP <=> 5-(5-Phospho-D-ribosylaminoformimino)-1-(5-phosphoribosyl)-imidazole-4-carboxamide. Phosphoribosyl-AMP + H2O <=> 5-(5-Phospho-D-ribosylaminoformimino)-1-(5-phosphoribosyl)-imidazole-4-carboxamide (R04037, EC 3.5.4.19). Catalysed by phosphoribosyl-AMP cyclohydrolase: BN418_0644.
4. 5-(5-Phospho-D-ribosylaminoformimino)-1-(5-phosphoribosyl)-imidazole-4-carboxamide <=> N-(5'-Phospho-D-1'-ribulosylformimino)-5-amino-1-(5''-phospho-D-ribosyl)-4-imidazolecarboxamide (R04640, EC 5.3.1.16). Catalysed by phosphoribosylformimino-5-aminoimidazole carboxamide ribotide isomerase: BN418_0647.
5. N-(5'-Phospho-D-1'-ribulosylformimino)-5-amino-1-(5''-phospho-D-ribosyl)-4-imidazolecarboxamide <=> D-erythro-1-(Imidazol-4-yl)glycerol 3-phosphate. N-(5'-Phospho-D-1'-ribulosylformimino)-5-amino-1-(5''-phospho-D-ribosyl)-4-imidazolecarboxamide + L-Glutamine <=> D-erythro-1-(Imidazol-4-yl)glycerol 3-phosphate + 1-(5'-Phosphoribosyl)-5-amino-4-imidazolecarboxamide + L-Glutamate (R04558, EC 4.3.2.10). Catalysed by imidazole glycerol-phosphate synthase subunit HisF: BN418_0645; imidazole glycerol-phosphate synthase subunit HisH: BN418_0649.
6. D-erythro-1-(Imidazol-4-yl)glycerol 3-phosphate <=> 3-(Imidazol-4-yl)-2-oxopropyl phosphate. D-erythro-1-(Imidazol-4-yl)glycerol 3-phosphate <=> 3-(Imidazol-4-yl)-2-oxopropyl phosphate + H2O (R03457, EC 4.2.1.19). Catalysed by imidazoleglycerol-phosphate dehydratase: BN418_0651.
7. 3-(Imidazol-4-yl)-2-oxopropyl phosphate <=> L-Histidinol phosphate. L-Histidinol phosphate + 2-Oxoglutarate <=> 3-(Imidazol-4-yl)-2-oxopropyl phosphate + L-Glutamate (R03243, EC 2.6.1.9). Catalysed by histidinol-phosphate aminotransferase: BN418_2311.
8. L-Histidinol phosphate <=> L-Histidinol. L-Histidinol phosphate + H2O <=> L-Histidinol + Orthophosphate (R03013, EC 3.1.3.15). Catalysed by histidinol-phosphatase (PHP family): BN418_0656.
9. L-Histidinol <=> L-Histidinal. L-Histidinol + NAD+ <=> L-Histidinal + NADH + H+ (R03012, EC 1.1.1.23). Catalysed by histidinol dehydrogenase: BN418_0652.
10. L-Histidinal <=> L-Histidine. L-Histidinal + H2O + NAD+ <=> L-Histidine + NADH + H+ (R01163, EC 1.1.1.23). Catalysed by histidinol dehydrogenase: BN418_0652.

Menaquinone biosynthesis, chorismate (+ polyprenyl-PP) => menaquinol (module M00116, complete in this genome):
1. Chorismate <=> Isochorismate (R01717, EC 5.4.4.2). Catalysed by menaquinone-specific isochorismate synthase: BN418_1985.
2. Isochorismate <=> 2-Succinyl-5-enolpyruvyl-6-hydroxy-3-cyclohexene-1-carboxylate. Isochorismate + 2-Oxoglutarate <=> 2-Succinyl-5-enolpyruvyl-6-hydroxy-3-cyclohexene-1-carboxylate + CO2 (R08165, EC 2.2.1.9). Catalysed by 2-succinyl-5-enolpyruvyl-6-hydroxy-3-cyclohexene-1-carboxylate synthase: BN418_1982.
3. 2-Succinyl-5-enolpyruvyl-6-hydroxy-3-cyclohexene-1-carboxylate <=> (1R,6R)-6-Hydroxy-2-succinylcyclohexa-2,4-diene-1-carboxylate. 2-Succinyl-5-enolpyruvyl-6-hydroxy-3-cyclohexene-1-carboxylate <=> (1R,6R)-6-Hydroxy-2-succinylcyclohexa-2,4-diene-1-carboxylate + Pyruvate (R08166, EC 4.2.99.20). Catalysed by 2-succinyl-6-hydroxy-2,4-cyclohexadiene-1-carboxylate synthase: BN418_1981.
4. (1R,6R)-6-Hydroxy-2-succinylcyclohexa-2,4-diene-1-carboxylate <=> 2-Succinylbenzoate. 2-Succinylbenzoate + H2O <=> (1R,6R)-6-Hydroxy-2-succinylcyclohexa-2,4-diene-1-carboxylate (R04031, EC 4.2.1.113). Catalysed by o-succinylbenzoate synthase: BN418_2980.
5. 2-Succinylbenzoate <=> 2-Succinylbenzoyl-CoA. ATP + 2-Succinylbenzoate + CoA <=> AMP + Diphosphate + 2-Succinylbenzoyl-CoA (R04030, EC 6.2.1.26). Catalysed by o-succinylbenzoate---CoA ligase: BN418_1978.
6. 2-Succinylbenzoyl-CoA <=> 1,4-Dihydroxy-2-naphthoyl-CoA. 2-Succinylbenzoyl-CoA <=> 1,4-Dihydroxy-2-naphthoyl-CoA + H2O (R07263, EC 4.1.3.36). Catalysed by naphthoate synthase: BN418_1979.
7. 1,4-Dihydroxy-2-naphthoyl-CoA <=> 1,4-Dihydroxy-2-naphthoate. 1,4-Dihydroxy-2-naphthoyl-CoA + H2O <=> 1,4-Dihydroxy-2-naphthoate + CoA (R07262, EC 3.1.2.28). Catalysed by 1,4-dihydroxy-2-naphthoyl-CoA hydrolase: BN418_2832.
8. 1,4-Dihydroxy-2-naphthoate + all-trans-Polyprenyl diphosphate <=> Demethylmenaquinol. all-trans-Polyprenyl diphosphate + 1,4-Dihydroxy-2-naphthoate <=> Demethylmenaquinol + Diphosphate + CO2 (R10757, EC 2.5.1.74). Catalysed by 1,4-dihydroxy-2-naphthoate polyprenyltransferase: BN418_1986.
9. Demethylmenaquinol <=> Menaquinol. Demethylmenaquinol + S-Adenosyl-L-methionine <=> Menaquinol + S-Adenosyl-L-homocysteine (R09736, EC 2.1.1.163). Catalysed by demethylmenaquinone methyltransferase / 2-methoxy-6-polyprenyl-1,4-benzoquinol methylase: BN418_2320.

C5 isoprenoid biosynthesis, non-mevalonate pathway (module M00096, complete in this genome):
1. D-Glyceraldehyde 3-phosphate + Pyruvate <=> 1-Deoxy-D-xylulose 5-phosphate. Pyruvate + D-Glyceraldehyde 3-phosphate <=> 1-Deoxy-D-xylulose 5-phosphate + CO2 (R05636, EC 2.2.1.7). Catalysed by 1-deoxy-D-xylulose-5-phosphate synthase: BN418_1604.
2. 1-Deoxy-D-xylulose 5-phosphate <=> 2-C-Methyl-D-erythritol 4-phosphate. 2-C-Methyl-D-erythritol 4-phosphate + NADP+ <=> 1-Deoxy-D-xylulose 5-phosphate + NADPH + H+ (R05688, EC 1.1.1.267). Catalysed by 1-deoxy-D-xylulose-5-phosphate reductoisomerase: BN418_1554.
3. 2-C-Methyl-D-erythritol 4-phosphate <=> 4-(Cytidine 5'-diphospho)-2-C-methyl-D-erythritol. 2-C-Methyl-D-erythritol 4-phosphate + CTP <=> 4-(Cytidine 5'-diphospho)-2-C-methyl-D-erythritol + Diphosphate (R05633, EC 2.7.7.60). Catalysed by 2-C-methyl-D-erythritol 4-phosphate cytidylyltransferase: BN418_0262.
4. 4-(Cytidine 5'-diphospho)-2-C-methyl-D-erythritol <=> 2-Phospho-4-(cytidine 5'-diphospho)-2-C-methyl-D-erythritol. 4-(Cytidine 5'-diphospho)-2-C-methyl-D-erythritol + ATP <=> 2-Phospho-4-(cytidine 5'-diphospho)-2-C-methyl-D-erythritol + ADP (R05634, EC 2.7.1.148). Catalysed by 4-diphosphocytidyl-2-C-methyl-D-erythritol kinase: BN418_0199.
5. 2-Phospho-4-(cytidine 5'-diphospho)-2-C-methyl-D-erythritol <=> 2-C-Methyl-D-erythritol 2,4-cyclodiphosphate. 2-Phospho-4-(cytidine 5'-diphospho)-2-C-methyl-D-erythritol <=> 2-C-Methyl-D-erythritol 2,4-cyclodiphosphate + CMP (R05637, EC 4.6.1.12). Catalysed by 2-C-methyl-D-erythritol 2,4-cyclodiphosphate synthase: BN418_0263.
6. 2-C-Methyl-D-erythritol 2,4-cyclodiphosphate <=> 1-Hydroxy-2-methyl-2-butenyl 4-diphosphate. 2-C-Methyl-D-erythritol 2,4-cyclodiphosphate + 2 Reduced ferredoxin <=> 1-Hydroxy-2-methyl-2-butenyl 4-diphosphate + H2O + 2 Oxidized ferredoxin (R08689, EC 1.17.7.1). Catalysed by (E)-4-hydroxy-3-methylbut-2-enyl-diphosphate synthase: BN418_1690. Alternatively: 1-Hydroxy-2-methyl-2-butenyl 4-diphosphate + H2O + Oxidized flavodoxin <=> 2-C-Methyl-D-erythritol 2,4-cyclodiphosphate + Reduced flavodoxin (R10859, EC 1.17.7.3). Catalysed by (E)-4-hydroxy-3-methylbut-2-enyl-diphosphate synthase: BN418_1690.
7. 1-Hydroxy-2-methyl-2-butenyl 4-diphosphate <=> Isopentenyl diphosphate. 1-Hydroxy-2-methyl-2-butenyl 4-diphosphate + 2 Reduced ferredoxin + 2 H+ <=> Isopentenyl diphosphate + 2 Oxidized ferredoxin + H2O (R05884, EC 1.17.7.4). Catalysed by 4-hydroxy-3-methylbut-2-en-1-yl diphosphate reductase: BN418_1704.
8. Isopentenyl diphosphate <=> Dimethylallyl diphosphate (R01123, EC 5.3.3.2). Catalysed by isopentenyl-diphosphate Delta-isomerase: BN418_1627.

Tryptophan biosynthesis, chorismate => tryptophan (module M00023, complete in this genome):
1. Chorismate <=> Anthranilate. Chorismate + Ammonia <=> Anthranilate + Pyruvate + H2O (R00985, EC 4.1.3.27). Catalysed by anthranilate synthase component I: BN418_1924; anthranilate synthase component II: BN418_1923. Alternatively: Chorismate + L-Glutamine <=> Anthranilate + Pyruvate + L-Glutamate (R00986, EC 4.1.3.27). Catalysed by anthranilate synthase component I: BN418_1924; anthranilate synthase component II: BN418_1923.
2. Anthranilate <=> N-(5-Phospho-D-ribosyl)anthranilate. N-(5-Phospho-D-ribosyl)anthranilate + Diphosphate <=> Anthranilate + 5-Phospho-alpha-D-ribose 1-diphosphate (R01073, EC 2.4.2.18). Catalysed by anthranilate phosphoribosyltransferase: BN418_1922.
3. N-(5-Phospho-D-ribosyl)anthranilate <=> 1-(2-Carboxyphenylamino)-1-deoxy-D-ribulose 5-phosphate (R03509, EC 5.3.1.24). Catalysed by phosphoribosylanthranilate isomerase: BN418_1920.
4. 1-(2-Carboxyphenylamino)-1-deoxy-D-ribulose 5-phosphate <=> Indoleglycerol phosphate. 1-(2-Carboxyphenylamino)-1-deoxy-D-ribulose 5-phosphate <=> Indoleglycerol phosphate + CO2 + H2O (R03508, EC 4.1.1.48). Catalysed by indole-3-glycerol phosphate synthase: BN418_1921.
5. Indoleglycerol phosphate <=> L-Tryptophan. L-Serine + Indoleglycerol phosphate <=> L-Tryptophan + D-Glyceraldehyde 3-phosphate + H2O (R02722, EC 4.2.1.20). Catalysed by tryptophan synthase alpha chain: BN418_1918; tryptophan synthase beta chain: BN418_1919.

Threonine biosynthesis, aspartate => homoserine => threonine (module M00018, complete in this genome):
1. L-Aspartate <=> 4-Phospho-L-aspartate. ATP + L-Aspartate <=> ADP + 4-Phospho-L-aspartate (R00480, EC 2.7.2.4). Catalysed by aspartate kinase: BN418_1458, BN418_1685, BN418_2819.
2. 4-Phospho-L-aspartate <=> L-Aspartate 4-semialdehyde. L-Aspartate 4-semialdehyde + Orthophosphate + NADP+ <=> 4-Phospho-L-aspartate + NADPH + H+ (R02291, EC 1.2.1.11). Catalysed by aspartate-semialdehyde dehydrogenase: BN418_1686.
3. L-Aspartate 4-semialdehyde <=> L-Homoserine. L-Homoserine + NAD+ <=> L-Aspartate 4-semialdehyde + NADH + H+ (R01773, EC 1.1.1.3). Catalysed by homoserine dehydrogenase: BN418_3014. Alternatively: L-Homoserine + NADP+ <=> L-Aspartate 4-semialdehyde + NADPH + H+ (R01775, EC 1.1.1.3). Catalysed by homoserine dehydrogenase: BN418_3014.
4. L-Homoserine <=> O-Phospho-L-homoserine. ATP + L-Homoserine <=> ADP + O-Phospho-L-homoserine (R01771, EC 2.7.1.39). Catalysed by homoserine kinase: BN418_3012.
5. O-Phospho-L-homoserine <=> L-Threonine. O-Phospho-L-homoserine + H2O <=> L-Threonine + Orthophosphate (R01466, EC 4.2.3.1). Catalysed by threonine synthase: BN418_3013.

Leucine biosynthesis, 2-oxoisovalerate => 2-oxoisocaproate (module M00432, complete in this genome):
1. 3-Methyl-2-oxobutanoic acid + Acetyl-CoA <=> alpha-Isopropylmalate. alpha-Isopropylmalate + CoA <=> Acetyl-CoA + 3-Methyl-2-oxobutanoic acid + H2O (R01213, EC 2.3.3.13). Catalysed by 2-isopropylmalate synthase: BN418_2383.
2. alpha-Isopropylmalate <=> (2R,3S)-3-Isopropylmalate. alpha-Isopropylmalate <=> 2-Isopropylmaleate + H2O (R03968, EC 4.2.1.33). Catalysed by 3-isopropylmalate/(R)-2-methylmalate dehydratase large subunit: BN418_2385; 3-isopropylmalate/(R)-2-methylmalate dehydratase small subunit: BN418_2386. Then: (2R,3S)-3-Isopropylmalate <=> 2-Isopropylmaleate + H2O (R04001, EC 4.2.1.33). Catalysed by 3-isopropylmalate/(R)-2-methylmalate dehydratase large subunit: BN418_2385; 3-isopropylmalate/(R)-2-methylmalate dehydratase small subunit: BN418_2386.
3. (2R,3S)-3-Isopropylmalate => 4-Methyl-2-oxopentanoate. (2R,3S)-3-Isopropylmalate + NAD+ <=> (2S)-2-Isopropyl-3-oxosuccinate + NADH + H+ (R04426, EC 1.1.1.85). Catalysed by 3-isopropylmalate dehydrogenase: BN418_2384. Then: 4-Methyl-2-oxopentanoate + CO2 <=> (2S)-2-Isopropyl-3-oxosuccinate (R01652). Non-enzymatic.

dTDP-L-Rha biosynthesis, Glc-1P => dTDP-L-Rha (module M00793, complete in this genome):
1. D-Glucose 1-phosphate <=> dTDP-glucose. dTTP + D-Glucose 1-phosphate <=> Diphosphate + dTDP-glucose (R02328, EC 2.7.7.24). Catalysed by glucose-1-phosphate thymidylyltransferase: BN418_1299.
2. dTDP-glucose <=> dTDP-4-oxo-6-deoxy-D-glucose. dTDP-glucose <=> dTDP-4-oxo-6-deoxy-D-glucose + H2O (R06513, EC 4.2.1.46). Catalysed by dTDP-glucose 4,6-dehydratase: BN418_1301.
3. dTDP-4-oxo-6-deoxy-D-glucose <=> dTDP-4-dehydro-beta-L-rhamnose (R06514, EC 5.1.3.13). Catalysed by dTDP-4-dehydrorhamnose 3,5-epimerase: BN418_1300.
4. dTDP-4-dehydro-beta-L-rhamnose <=> dTDP-L-rhamnose. dTDP-L-rhamnose + NADP+ <=> dTDP-4-dehydro-beta-L-rhamnose + NADPH + H+ (R02777, EC 1.1.1.133). Catalysed by dTDP-4-dehydrorhamnose reductase: BN418_1302.

C10-C20 isoprenoid biosynthesis, bacteria (module M00364, complete in this genome):
1. Dimethylallyl diphosphate + Isopentenyl diphosphate <=> Geranyl diphosphate. Dimethylallyl diphosphate + Isopentenyl diphosphate <=> Diphosphate + Geranyl diphosphate (R01658, EC 2.5.1.1). Catalysed by geranylgeranyl diphosphate synthase, type II: BN418_1602.
2. Geranyl diphosphate + Isopentenyl diphosphate <=> trans,trans-Farnesyl diphosphate. Geranyl diphosphate + Isopentenyl diphosphate <=> Diphosphate + trans,trans-Farnesyl diphosphate (R02003, EC 2.5.1.10). Catalysed by geranylgeranyl diphosphate synthase, type II: BN418_1602.
3. trans,trans-Farnesyl diphosphate + Isopentenyl diphosphate <=> Geranylgeranyl diphosphate. trans,trans-Farnesyl diphosphate + Isopentenyl diphosphate <=> Diphosphate + Geranylgeranyl diphosphate (R02061, EC 2.5.1.29). Catalysed by geranylgeranyl diphosphate synthase, type II: BN418_1602.

Cysteine biosynthesis, serine => cysteine (module M00021, complete in this genome):
1. L-Serine <=> O-Acetyl-L-serine. L-Serine + Acetyl-CoA <=> O-Acetyl-L-serine + CoA (R00586, EC 2.3.1.30). Catalysed by serine O-acetyltransferase: BN418_0266.
2. O-Acetyl-L-serine + Hydrogen sulfide <=> L-Cysteine. O-Acetyl-L-serine + Hydrogen sulfide <=> L-Cysteine + Acetate (R00897, EC 2.5.1.47). Catalysed by cysteine synthase: BN418_0235.

Valine/isoleucine biosynthesis, pyruvate => valine / 2-oxobutanoate => isoleucine (module M00019, partly present):
1. Pyruvate <=> (S)-2-Acetolactate. (S)-2-Acetolactate + CO2 <=> 2 Pyruvate (R00226, EC 2.2.1.6). Catalysed by acetolactate synthase I/II/III large subunit: BN418_2380, BN418_2408; acetolactate synthase I/III small subunit: BN418_2381.
2. (S)-2-Acetolactate <=> 3-Hydroxy-3-methyl-2-oxobutanoic acid (R05071, EC 1.1.1.86). Catalysed by ketol-acid reductoisomerase: BN418_2382.
3. 3-Hydroxy-3-methyl-2-oxobutanoic acid <=> (R)-2,3-Dihydroxy-3-methylbutanoate. (R)-2,3-Dihydroxy-3-methylbutanoate + NADP+ <=> 3-Hydroxy-3-methyl-2-oxobutanoic acid + NADPH + H+ (R04440, EC 1.1.1.86). Catalysed by ketol-acid reductoisomerase: BN418_2382.
- Alternative to steps 2-3: (S)-2-Acetolactate => (R)-2,3-Dihydroxy-3-methylbutanoate. (R)-2,3-Dihydroxy-3-methylbutanoate + NADP+ <=> (S)-2-Acetolactate + NADPH + H+ (R04439, EC 1.1.1.86). Catalysed by ketol-acid reductoisomerase: BN418_2382.
4. (R)-2,3-Dihydroxy-3-methylbutanoate <=> 3-Methyl-2-oxobutanoic acid. Reaction R04441. No gene is listed for this step.
5. 3-Methyl-2-oxobutanoic acid <=> L-Valine. L-Valine + 2-Oxoglutarate <=> 3-Methyl-2-oxobutanoic acid + L-Glutamate (R01214, EC 2.6.1.42). Catalysed by branched-chain amino acid aminotransferase: BN418_1187.
6. New starting compound: 2-Oxobutanoate <=> (S)-2-Aceto-2-hydroxybutanoate. Pyruvate + 2-Oxobutanoate <=> (S)-2-Aceto-2-hydroxybutanoate + CO2 (R08648, EC 2.2.1.6). Catalysed by acetolactate synthase I/II/III large subunit: BN418_2380, BN418_2408; acetolactate synthase I/III small subunit: BN418_2381.
7. (S)-2-Aceto-2-hydroxybutanoate <=> (R)-3-Hydroxy-3-methyl-2-oxopentanoate (R05069, EC 1.1.1.86). Catalysed by ketol-acid reductoisomerase: BN418_2382.
8. (R)-3-Hydroxy-3-methyl-2-oxopentanoate <=> (R)-2,3-Dihydroxy-3-methylpentanoate. (R)-2,3-Dihydroxy-3-methylpentanoate + NADP+ <=> (R)-3-Hydroxy-3-methyl-2-oxopentanoate + NADPH + H+ (R05068, EC 1.1.1.86). Catalysed by ketol-acid reductoisomerase: BN418_2382.
9. (R)-2,3-Dihydroxy-3-methylpentanoate <=> (S)-3-Methyl-2-oxopentanoic acid. Reaction R05070. No gene is listed for this step.
10. (S)-3-Methyl-2-oxopentanoic acid <=> L-Isoleucine. L-Isoleucine + 2-Oxoglutarate <=> (S)-3-Methyl-2-oxopentanoic acid + L-Glutamate (R02199, EC 2.6.1.42). Catalysed by branched-chain amino acid aminotransferase: BN418_1187.

Lysine biosynthesis, DAP aminotransferase pathway, aspartate => lysine (module M00527, partly present):
1. L-Aspartate <=> 4-Phospho-L-aspartate. Reaction R00480 (BN418_1458, BN418_1685, BN418_2819), as in step 1 of module M00018.
2. 4-Phospho-L-aspartate <=> L-Aspartate 4-semialdehyde. Reaction R02291 (BN418_1686), as in step 2 of module M00018.
3. L-Aspartate 4-semialdehyde <=> (2S,4S)-4-Hydroxy-2,3,4,5-tetrahydrodipicolinate. L-Aspartate 4-semialdehyde + Pyruvate <=> (2S,4S)-4-Hydroxy-2,3,4,5-tetrahydrodipicolinate + H2O (R10147, EC 4.3.3.7). Catalysed by 4-hydroxy-tetrahydrodipicolinate synthase: BN418_1684.
4. (2S,4S)-4-Hydroxy-2,3,4,5-tetrahydrodipicolinate <=> 2,3,4,5-Tetrahydrodipicolinate. 2,3,4,5-Tetrahydrodipicolinate + NAD+ + H2O <=> (2S,4S)-4-Hydroxy-2,3,4,5-tetrahydrodipicolinate + NADH + H+ (R04198, EC 1.17.1.8). Catalysed by 4-hydroxy-tetrahydrodipicolinate reductase: BN418_2289. Alternatively: 2,3,4,5-Tetrahydrodipicolinate + NADP+ + H2O <=> (2S,4S)-4-Hydroxy-2,3,4,5-tetrahydrodipicolinate + NADPH + H+ (R04199, EC 1.17.1.8). Catalysed by 4-hydroxy-tetrahydrodipicolinate reductase: BN418_2289.
5. 2,3,4,5-Tetrahydrodipicolinate <=> LL-2,6-Diaminoheptanedioate. Reaction R07613. No gene is listed for this step.
6. LL-2,6-Diaminoheptanedioate <=> meso-2,6-Diaminoheptanedioate (R02735, EC 5.1.1.7). Catalysed by diaminopimelate epimerase: BN418_2426.
7. meso-2,6-Diaminoheptanedioate <=> L-Lysine. meso-2,6-Diaminoheptanedioate <=> L-Lysine + CO2 (R00451, EC 4.1.1.20). Catalysed by diaminopimelate decarboxylase: BN418_2341.

Heme biosynthesis, plants and bacteria, glutamate => heme (module M00121, partly present):
1. L-Glutamate <=> L-Glutamyl-tRNA(Glu). Reaction R05578. No gene is listed for this step.
2. L-Glutamyl-tRNA(Glu) <=> (S)-4-Amino-5-oxopentanoate. L-Glutamyl-tRNA(Glu) + NADPH + H+ <=> (S)-4-Amino-5-oxopentanoate + tRNA(Glu) + NADP+ (R04109, EC 1.2.1.70). Catalysed by glutamyl-tRNA reductase: BN418_1820.
3. (S)-4-Amino-5-oxopentanoate <=> 5-Aminolevulinate. 5-Aminolevulinate <=> (S)-4-Amino-5-oxopentanoate (R02272, EC 5.4.3.8). Catalysed by glutamate-1-semialdehyde 2,1-aminomutase: BN418_1816, BN418_2018.
4. 5-Aminolevulinate <=> Porphobilinogen. 2 5-Aminolevulinate <=> Porphobilinogen + 2 H2O (R00036, EC 4.2.1.24). Catalysed by porphobilinogen synthase: BN418_1817.
5. Porphobilinogen <=> Hydroxymethylbilane. 4 Porphobilinogen + H2O <=> Hydroxymethylbilane + 4 Ammonia (R00084, EC 2.5.1.61). Catalysed by hydroxymethylbilane synthase: BN418_1819.
6. Hydroxymethylbilane <=> Uroporphyrinogen III. Hydroxymethylbilane <=> Uroporphyrinogen III + H2O (R03165, EC 4.2.1.75). Catalysed by uroporphyrinogen-III synthase: BN418_1818; uroporphyrinogen III methyltransferase / synthase: BN418_1412.
7. Uroporphyrinogen III <=> Coproporphyrinogen III. Uroporphyrinogen III <=> Coproporphyrinogen III + 4 CO2 (R03197, EC 4.1.1.37). Catalysed by uroporphyrinogen decarboxylase: BN418_2662.
8. Coproporphyrinogen III <=> Protoporphyrinogen IX. Reaction R03220 or R06895. No gene is listed for this step.
9. Protoporphyrinogen IX => Protoporphyrin. Reaction R03222 or R09489 or R12605. No gene is listed for this step.
10. Protoporphyrin <=> Heme. Protoporphyrin + Fe2+ <=> Heme + 2 H+ (R00310, EC 4.98.1.1). Catalysed by protoporphyrin/coproporphyrin ferrochelatase: BN418_2661.

Siroheme biosynthesis, glutamyl-tRNA => siroheme (module M00846, partly present):
1. L-Glutamyl-tRNA(Glu) <=> (S)-4-Amino-5-oxopentanoate. Reaction R04109 (BN418_1820), as in step 2 of module M00121.
2. (S)-4-Amino-5-oxopentanoate <=> 5-Aminolevulinate. Reaction R02272 (BN418_1816, BN418_2018), as in step 3 of module M00121.
3. 5-Aminolevulinate <=> Porphobilinogen. Reaction R00036 (BN418_1817), as in step 4 of module M00121.
4. Porphobilinogen <=> Hydroxymethylbilane. Reaction R00084 (BN418_1819), as in step 5 of module M00121.
5. Hydroxymethylbilane <=> Uroporphyrinogen III. Reaction R03165 (BN418_1818, BN418_1412), as in step 6 of module M00121.
6. Uroporphyrinogen III <=> Precorrin 2. 2 S-Adenosyl-L-methionine + Uroporphyrinogen III <=> 2 S-Adenosyl-L-homocysteine + Precorrin 2 (R03194, EC 2.1.1.107). Catalysed by uroporphyrinogen III methyltransferase / synthase: BN418_1412.
7. Precorrin 2 <=> Sirohydrochlorin. Precorrin 2 + NAD+ <=> Sirohydrochlorin + NADH + H+ (R03947, EC 1.3.1.76). Catalysed by precorrin-2 dehydrogenase: BN418_1341.
8. Sirohydrochlorin <=> Siroheme. Reaction R02864. No gene is listed for this step.

C5 isoprenoid biosynthesis, mevalonate pathway (module M00095, partly present):
1. Acetyl-CoA <=> Acetoacetyl-CoA. 2 Acetyl-CoA <=> CoA + Acetoacetyl-CoA (R00238, EC 2.3.1.9). Catalysed by acetyl-CoA C-acetyltransferase: BN418_1660.
2. Acetoacetyl-CoA + Acetyl-CoA <=> (S)-3-Hydroxy-3-methylglutaryl-CoA. (S)-3-Hydroxy-3-methylglutaryl-CoA + CoA <=> Acetyl-CoA + H2O + Acetoacetyl-CoA (R01978, EC 2.3.3.10). Catalysed by hydroxymethylglutaryl-CoA synthase: BN418_1661.
3. (S)-3-Hydroxy-3-methylglutaryl-CoA <=> (R)-Mevalonate. Reaction R02082. No gene is listed for this step.
4. (R)-Mevalonate <=> (R)-5-Phosphomevalonate. ATP + (R)-Mevalonate <=> ADP + (R)-5-Phosphomevalonate (R02245, EC 2.7.1.36). Catalysed by mevalonate kinase: BN418_0010.
5. (R)-5-Phosphomevalonate <=> (R)-5-Diphosphomevalonate. ATP + (R)-5-Phosphomevalonate <=> ADP + (R)-5-Diphosphomevalonate (R03245, EC 2.7.4.2). Catalysed by phosphomevalonate kinase: BN418_0012.
6. (R)-5-Diphosphomevalonate <=> Isopentenyl diphosphate. ATP + (R)-5-Diphosphomevalonate <=> ADP + Orthophosphate + Isopentenyl diphosphate + CO2 (R01121, EC 4.1.1.33). Catalysed by diphosphomevalonate decarboxylase: BN418_0011.
7. Isopentenyl diphosphate <=> Dimethylallyl diphosphate. Reaction R01123 (BN418_1627), as in step 8 of module M00096.

Shikimate pathway, phosphoenolpyruvate + erythrose-4P => chorismate (module M00022, partly present):
1. Phosphoenolpyruvate + D-Erythrose 4-phosphate <=> 2-Dehydro-3-deoxy-D-arabino-heptonate 7-phosphate. Phosphoenolpyruvate + D-Erythrose 4-phosphate + H2O <=> 2-Dehydro-3-deoxy-D-arabino-heptonate 7-phosphate + Orthophosphate (R01826, EC 2.5.1.54). Catalysed by 3-deoxy-7-phosphoheptulonate synthase: BN418_1880.
2. 2-Dehydro-3-deoxy-D-arabino-heptonate 7-phosphate <=> 3-Dehydroquinate. Reaction R03083. No gene is listed for this step.
3. 3-Dehydroquinate <=> 3-Dehydroshikimate. 3-Dehydroquinate <=> 3-Dehydroshikimate + H2O (R03084, EC 4.2.1.10). Catalysed by 3-dehydroquinate dehydratase I: BN418_0564.
4. 3-Dehydroshikimate <=> Shikimate. Shikimate + NADP+ <=> 3-Dehydroshikimate + NADPH + H+ (R02413, EC 1.1.1.25, 1.1.1.282). Catalysed by shikimate dehydrogenase: BN418_1751; quinate/shikimate dehydrogenase: BN418_0563.
5. Shikimate <=> Shikimate 3-phosphate. ATP + Shikimate <=> ADP + Shikimate 3-phosphate (R02412, EC 2.7.1.71). Catalysed by shikimate kinase: BN418_2100.
6. Shikimate 3-phosphate <=> 5-O-(1-Carboxyvinyl)-3-phosphoshikimate. Reaction R03460. No gene is listed for this step.
7. 5-O-(1-Carboxyvinyl)-3-phosphoshikimate <=> Chorismate. 5-O-(1-Carboxyvinyl)-3-phosphoshikimate <=> Chorismate + Orthophosphate (R01714, EC 4.2.3.5). Catalysed by chorismate synthase: BN418_2316.

Pantothenate biosynthesis, valine/L-aspartate => pantothenate (module M00119, partly present):
1. L-Valine <=> 3-Methyl-2-oxobutanoic acid. Reaction R01214 (BN418_1187), as in step 5 of module M00019.
2. 3-Methyl-2-oxobutanoic acid <=> 2-Dehydropantoate. 5,10-Methylenetetrahydrofolate + 3-Methyl-2-oxobutanoic acid + H2O <=> Tetrahydrofolate + 2-Dehydropantoate (R01226, EC 2.1.2.11). Catalysed by 3-methyl-2-oxobutanoate hydroxymethyltransferase: BN418_2284.
3. 2-Dehydropantoate <=> (R)-Pantoate. Reaction R02472. No gene is listed for this step.
4. New starting compound: L-Aspartate <=> beta-Alanine. L-Aspartate <=> beta-Alanine + CO2 (R00489, EC 4.1.1.11, 4.1.1.15). Catalysed by aspartate 1-decarboxylase: BN418_2282; glutamate decarboxylase: BN418_2790, BN418_2881.
5. (R)-Pantoate + beta-Alanine <=> Pantothenate. ATP + (R)-Pantoate + beta-Alanine <=> AMP + Diphosphate + Pantothenate (R02473, EC 6.3.2.1). Catalysed by pantoate--beta-alanine ligase: BN418_2283.

Ornithine-ammonia cycle (module M00978, partly present):
1. Ammonia <=> L-Glutamine. ATP + L-Glutamate + Ammonia <=> ADP + Orthophosphate + L-Glutamine (R00253, EC 6.3.1.2). Catalysed by glutamine synthetase: BN418_1535.
2. L-Glutamine <=> Carbamoyl phosphate. 2 ATP + L-Glutamine + HCO3- + H2O <=> 2 ADP + Orthophosphate + L-Glutamate + Carbamoyl phosphate (R00575, EC 6.3.5.5). Catalysed by carbamoyl-phosphate synthase large subunit: BN418_2207; carbamoyl-phosphate synthase small subunit: BN418_2208.
3. Carbamoyl phosphate <=> L-Citrulline. Carbamoyl phosphate + L-Ornithine <=> Orthophosphate + L-Citrulline (R01398, EC 2.1.3.3). Catalysed by ornithine carbamoyltransferase: BN418_1864.
4. L-Citrulline <=> N-(L-Arginino)succinate. Reaction R01954. No gene is listed for this step.
5. N-(L-Arginino)succinate <=> L-Arginine. N-(L-Arginino)succinate <=> Fumarate + L-Arginine (R01086, EC 4.3.2.1). Catalysed by argininosuccinate lyase: BN418_2515.
6. L-Arginine <=> CO2 + Ammonia. Reaction R13308. No gene is listed for this step.

Phenylalanine biosynthesis, chorismate => phenylpyruvate => phenylalanine (module M00024, partly present):
1. Chorismate <=> Prephenate (R01715, EC 5.4.99.5). Catalysed by chorismate mutase: BN418_2312.
2. Prephenate <=> Phenylpyruvate. Prephenate <=> Phenylpyruvate + H2O + CO2 (R01373, EC 4.2.1.51). Catalysed by prephenate dehydratase: BN418_1799.
3. Phenylpyruvate <=> L-Phenylalanine. L-Phenylalanine + 2-Oxoglutarate <=> Phenylpyruvate + L-Glutamate (R00694, EC 2.6.1.1, 2.6.1.9). Catalysed by aspartate aminotransferase: BN418_2279; histidinol-phosphate aminotransferase: BN418_2311.

Further reactions:
- 15-cis-Phytoene <=> all-trans-Phytofluene. 15-cis-Phytoene + Acceptor <=> all-trans-Phytofluene + Reduced acceptor (R09692, EC 1.3.99.28, 1.3.99.29, 1.3.99.31). Catalysed by phytoene desaturase: BN418_1211.
- all-trans-Phytofluene <=> all-trans-zeta-Carotene. all-trans-Phytofluene + Acceptor <=> all-trans-zeta-Carotene + Reduced acceptor (R04787, EC 1.3.99.28, 1.3.99.29, 1.3.99.31). Catalysed by phytoene desaturase: BN418_1211.
- all-trans-zeta-Carotene <=> all-trans-Neurosporene. all-trans-zeta-Carotene + Reduced acceptor + Oxygen <=> all-trans-Neurosporene + 2 H2O + Acceptor (R04798, EC 1.3.99.26, 1.3.99.28, 1.3.99.31). Catalysed by phytoene desaturase: BN418_1211.
- all-trans-Neurosporene <=> Lycopene. all-trans-Neurosporene + Reduced acceptor + Oxygen <=> Lycopene + Acceptor + 2 H2O (R04800, EC 1.3.99.26, 1.3.99.31). Catalysed by phytoene desaturase: BN418_1211.
- (S)-3-Hydroxy-3-methylglutaryl-CoA <=> (R)-Mevalonate. (R)-Mevalonate + CoA + 2 NAD+ <=> (S)-3-Hydroxy-3-methylglutaryl-CoA + 2 NADH + 2 H+ (R02081, EC 1.1.1.88). Catalysed by hydroxymethylglutaryl-CoA reductase: BN418_0971.
- Hydrogen peroxide <=> Oxygen. 2 Hydrogen peroxide <=> Oxygen + 2 H2O (R00009, EC 1.11.1.6). Catalysed by catalase: BN418_3301.
- Glyoxylate + L-Glutamate <=> 2-Oxoglutarate + Glycine. Glycine + 2-Oxoglutarate <=> Glyoxylate + L-Glutamate (R00372, EC 2.6.1.-). Catalysed by 2-aminoadipate transaminase: BN418_2525.
- Glycine <=> L-Serine. 5,10-Methylenetetrahydrofolate + Glycine + H2O <=> Tetrahydrofolate + L-Serine (R00945, EC 2.1.2.1). Catalysed by glycine hydroxymethyltransferase: BN418_3004.
- Glycine <=> Ammonia. Glycine + Tetrahydrofolate + NAD+ <=> 5,10-Methylenetetrahydrofolate + Ammonia + CO2 + NADH + H+ (R01221, EC 1.4.1.27). Catalysed by glycine cleavage system P protein (glycine dehydrogenase) subunit 1: BN418_1588; glycine cleavage system P protein (glycine dehydrogenase) subunit 2: BN418_1589; dihydrolipoyl dehydrogenase: BN418_1273, BN418_1610; glycine cleavage system T protein (aminomethyltransferase): BN418_1587; glycine cleavage system H protein: BN418_2872.
- 5-Amino-6-(5'-phospho-D-ribitylamino)uracil <=> 5-Amino-6-(1-D-ribitylamino)uracil. 5-Amino-6-(5'-phospho-D-ribitylamino)uracil + H2O <=> 5-Amino-6-(1-D-ribitylamino)uracil + Orthophosphate (R07280, EC 3.1.3.104). Catalysed by 5-amino-6-(5-phospho-D-ribitylamino)uracil phosphatase: BN418_2717.
- Riboflavin <=> FMN. ATP + Riboflavin <=> ADP + FMN (R00549, EC 2.7.1.26). Catalysed by riboflavin kinase / FMN adenylyltransferase: BN418_1567.
- FMN <=> FAD. ATP + FMN <=> Diphosphate + FAD (R00161, EC 2.7.7.2). Catalysed by riboflavin kinase / FMN adenylyltransferase: BN418_1567.
- 2-Methoxy-6-all-trans-polyprenyl-1,4-benzoquinol <=> 5-Methoxy-2-methyl-3-(all-trans-polyprenyl)benzene-1,4-diol. S-Adenosyl-L-methionine + 2-Methoxy-6-all-trans-polyprenyl-1,4-benzoquinol <=> S-Adenosyl-L-homocysteine + 5-Methoxy-2-methyl-3-(all-trans-polyprenyl)benzene-1,4-diol (R09737, EC 2.1.1.201). Catalysed by demethylmenaquinone methyltransferase / 2-methoxy-6-polyprenyl-1,4-benzoquinol methylase: BN418_2320.
- D-Fructose 6-phosphate <=> D-Mannose 6-phosphate. D-Mannose 6-phosphate <=> D-Fructose 6-phosphate (R00772, EC 5.3.1.8). Catalysed by mannose-6-phosphate isomerase: BN418_2540.
- D-Mannose 6-phosphate <=> D-Mannose 1-phosphate (R01818, EC 5.4.2.8). Catalysed by phosphomannomutase: BN418_1042.
- Anthraniloyl-CoA <=> 2-Methylquinolin-4-ol. Anthraniloyl-CoA + 2 Malonyl-CoA <=> 2-Methylquinolin-4-ol + 3 CO2 + 3 CoA (R12049, EC 2.3.1.-). Catalysed by acyl carrier protein: BN418_2171.
- Indoleglycerol phosphate <=> Indole. Indoleglycerol phosphate <=> Indole + D-Glyceraldehyde 3-phosphate (R02340, EC 4.2.1.20). Catalysed by tryptophan synthase alpha chain: BN418_1918; tryptophan synthase beta chain: BN418_1919.
- L-Methionine <=> S-Adenosyl-L-methionine. Orthophosphate + Diphosphate + S-Adenosyl-L-methionine <=> ATP + L-Methionine + H2O (R00177, EC 2.5.1.6). Catalysed by S-adenosylmethionine synthetase: BN418_1968.
- Acetyl-CoA + Oxaloacetate <=> Citrate. Citrate + CoA <=> Acetyl-CoA + H2O + Oxaloacetate (R00351, EC 2.3.3.5). Catalysed by 2-methylcitrate synthase: BN418_1835.
- Citrate <=> cis-Aconitate. Citrate <=> cis-Aconitate + H2O (R01325, EC 4.2.1.3). Catalysed by aconitate hydratase A / 2-methylisocitrate dehydratase: BN418_1932.
- cis-Aconitate <=> Isocitrate. Isocitrate <=> cis-Aconitate + H2O (R01900, EC 4.2.1.3). Catalysed by aconitate hydratase A / 2-methylisocitrate dehydratase: BN418_1932.
- Fe-coproporphyrin III <=> Heme. Fe-coproporphyrin III + 2 Hydrogen peroxide <=> Heme + 2 CO2 + 4 H2O (R11522, EC 1.3.98.5). Catalysed by hydrogen peroxide-dependent heme synthase: BN418_2544.
- L-Arogenate <=> L-Phenylalanine. L-Arogenate <=> L-Phenylalanine + H2O + CO2 (R00691, EC 4.2.1.51). Catalysed by prephenate dehydratase: BN418_1799.
- trans,trans-Farnesyl diphosphate <=> di-trans,poly-cis-Undecaprenyl diphosphate. trans,trans-Farnesyl diphosphate + 8 Isopentenyl diphosphate <=> di-trans,poly-cis-Undecaprenyl diphosphate + 8 Diphosphate (R06447, EC 2.5.1.31). Catalysed by undecaprenyl diphosphate synthase: BN418_1551.
